AGORA2 Helicobacter pylori GAMchJs117Ai: Glycine, serine, alanine, and threonine metabolism
Organism: Helicobacter pylori GAMchJs117Ai
15 reactions and 17 genes.
Reactions are grouped by the subsystem they have in other AGORA2 strains.

- O-Acetyl-L-serine + Pyrazole ⇌ Acetate + beta-Pyrazol-1-ylalanine + H+ in the cytoplasm. O3-acetyl-L-serine:pyrazole 1-(2-amino-2-carboxyethyl)transferase, encoded by WP_001973820.1.
- L-2-amino-3-oxobutanoic acid + H+ → ammonioacetone + CO2 in the cytoplasm. L-2-amino-3-oxobutanoate decarboxylation (spontaneous) (EC 1.1.1.381), encoded by HMPREF1433_RS00150. MetaNetX MNXR68366.
- L-aspartate + ATP → 4-Phospho-L-aspartate + ADP in the cytoplasm. aspartate kinase, irreversible, encoded by 1159061.3.320.peg.
- L-Aspartate 4-semialdehyde + NADP+ + phosphate ⇌ 4-Phospho-L-aspartate + H+ + NADPH in the cytoplasm. aspartate-semialdehyde dehydrogenase (EC 1.2.1.11), encoded by 1159061.3.282_2.peg. MetaNetX MNXR832.
- Choline + NAD+ → betaine aldehyde + H+ + NADH in the cytoplasm. choline dehydrogenase (EC 1.1.1.-, 1.1.1.1), encoded by HMPREF1433_RS02700 or HMPREF1433_RS01470 or WP_025449862.1. Rhea 33054; KEGG R08557; MetaNetX MNXR96697.
- L-homoserine + NAD+ ⇌ L-Aspartate 4-semialdehyde + H+ + NADH in the cytoplasm. homoserine dehydrogenase (NADH) (EC 1.1.1.3), encoded by 1159061.3.1322.peg. MetaNetX MNXR3044.
- L-homoserine + NADP+ ⇌ L-Aspartate 4-semialdehyde + H+ + NADPH in the cytoplasm. homoserine dehydrogenase (NADPH) (EC 1.1.1.3), encoded by 1159061.3.1322.peg. MetaNetX MNXR3045.
- ATP + L-homoserine → ADP + H+ + O-phosphonato-L-homoserine(2-) in the cytoplasm. homoserine kinase (EC 2.7.1.39), encoded by 1159061.3.483_6.peg. Rhea 13988; KEGG R01771; MetaNetX MNXR100737.
- H2O + O-phosphonato-L-homoserine(2-) → phosphate + L-threonine in the cytoplasm. Threonine Synthase (EC 4.2.3.1), encoded by 1159061.3.1007.peg. KEGG R01466; MetaNetX MNXR104846.
- H2O + H+ + O-Carbamoyl-L-serine ⇌ CO2 + 2 Ammonium + Pyruvate in the cytoplasm. O-carbamoyl-L-serine ammonia-lyase (decarboxylating; pyruvate-forming), encoded by WP_001974738.1.
- 3-Phospho-D-glycerate + NAD+ ⇌ 3-phosphonatooxypyruvate(3-) + H+ + NADH in the cytoplasm. 3-Phospho-D-glycerateNAD+ 2-oxidoreductase (EC 1.1.1.95), encoded by 1159061.3.1009.peg or 1159061.3.38.peg. MetaNetX MNXR4184.
- 3-phosphonatooxypyruvate(3-) + L-glutamate → 2-Oxoglutarate + O-Phospho-L-serine in the cytoplasm. Phosphoserine Transaminase (EC 2.6.1.52), encoded by 1159061.3.1236_2.peg. Rhea 14332; KEGG R04173; MetaNetX MNXR103225.
- H2O + O-Phospho-L-serine → phosphate + L-serine in the cytoplasm. Phosphoserine Phosphatase (L-Serine) (EC 3.1.3.3), encoded by 1159061.3.171_4.peg. Rhea 21211; KEGG R00582; MetaNetX MNXR103260.
- Hydrogen sulfide + L-serine → L-cysteine + H2O in the cytoplasm. L-Serine hydro-lyase (adding homocysteine), encoded by HMPREF1433_RS02225. MetaNetX MNXR35532.
- L-serine + 5,6,7,8-Tetrahydrofolate ⇌ Glycine + H2O + 5,10-Methylenetetrahydrofolate in the cytoplasm. Glycine Hydroxymethyltransferase, Reversible (EC 2.1.2.1), encoded by 1159061.3.918.peg. Rhea 15484; KEGG R00945; MetaNetX MNXR100142.

Genes: WP_001973820.1, HMPREF1433_RS00150, 1159061.3.282_2.peg, 1159061.3.320.peg, HMPREF1433_RS02700, HMPREF1433_RS01470, WP_025449862.1, HMPREF1433_RS02225, 1159061.3.918.peg, 1159061.3.1322.peg, 1159061.3.483_6.peg, WP_001974738.1, 1159061.3.1009.peg, 1159061.3.38.peg, 1159061.3.1236_2.peg, 1159061.3.171_4.peg, 1159061.3.1007.peg